16bestgem Thalassiosira pseudonana: nicotine biosynthesis
Organism: Thalassiosira pseudonana
3 reactions and 6 genes.

- L-aspartate + dioxygen → H+ + 2-iminosuccinate + hydrogen peroxide in the cytosol. l-aspartate oxidase, encoded by THAPSDRAFT_270145.
- 2-iminosuccinate + glycerone phosphate → quinolinate + 2 H2O + phosphate in the cytosol. quinolinate synthetase, encoded by THAPSDRAFT_261991 and THAPSDRAFT_bd1808 and THAPSDRAFT_bd1793.
- 5-phospho-α-D-ribose 1-diphosphate + quinolinate + 2 H+ → β-nicotinate D-ribonucleotide + diphosphate + CO2 in the cytosol. nicotinate-nucleotide pyrophosphorylase, encoded by (THAPSDRAFT_36964) or (THAPSDRAFT_268929).

Genes: THAPSDRAFT_270145, THAPSDRAFT_261991, THAPSDRAFT_bd1808, THAPSDRAFT_bd1793, THAPSDRAFT_36964, THAPSDRAFT_268929